methanofuran biosynthesis in Bacteroides ovatus ATCC 8483
Subsystem of . (ModelSEED/MicrobiomeNotebooks), a genome-scale metabolic model of Bacteroides ovatus ATCC 8483. It holds 6 reactions.
The model file names no subsystems; reactions are grouped by the subsystem or pathway that their identifiers have in BiGG, VMH, KEGG or MetaCyc, so a group may be only a fragment of its pathway.

1. rxn43971_c0, EC 4.2.3.153
   2 Glyceraldehyde3-phosphate → (4-formyl-2-furyl)methyl phosphate + 2 H2O + Phosphate  (cytosol)

2. rxn47122_c0, EC 2.6.1.108
   L-Alanine + (4-formyl-2-furyl)methyl phosphate → 2-methylamine-furan phosphate + Pyruvate  (cytosol)

3. rxn48557_c0, EC 2.7.4.31
   ATP + H+ + 2-methylamine-furan phosphate → 5-(aminomethyl)-3-furanmethanol diphosphate + ADP  (cytosol)

4. rxn41725_c0, EC 2.5.1.131
   (2S)-2-azaniumyl-5-{[2-(4-hydroxyphenyl)ethyl]amino}-5-oxopentanoate + 5-(aminomethyl)-3-furanmethanol diphosphate → PPi + H+ + (2S)-2-azaniumyl-5-{[2-(4-{[5-(azaniumylmethyl)furan-3-yl]methoxy}phenyl)ethyl]amino}-5-oxopentanoate  (cytosol)

5. rxn42902_c0
   (2S)-2-azaniumyl-5-{[2-(4-{[5-(azaniumylmethyl)furan-3-yl]methoxy}phenyl)ethyl]amino}-5-oxopentanoate + 2 L-Glutamate → 2 H2O + methanofuran b  (cytosol)

6. rxn47516_c0, EC 6.3.4.24
   ATP + L-Glutamate + Tyramine → (2S)-2-azaniumyl-5-{[2-(4-hydroxyphenyl)ethyl]amino}-5-oxopentanoate + ADP + Phosphate + H+  (cytosol)